Pantoea.dispersa_29_model (LanCong07/maize): Murein Recycling
Organism: Pantoea dispersa
9 reactions.
The model file names no subsystems; reactions are grouped by the subsystem or pathway that their identifiers have in BiGG, VMH, KEGG or MetaCyc, so a group may be only a fragment of its pathway.

- L-alanine-D-glutamate-meso-2,6-diaminoheptanedioate-D-alanine [periplasm] + ATP [cytosol] + H2O [cytosol] => L-alanine-D-glutamate-meso-2,6-diaminoheptanedioate-D-alanine [cytosol] + ADP [cytosol] + H+ [cytosol] + Phosphate [cytosol]. Tetrapeptide (LalaDgluMdapDala) transport via ABC system (periplasm), no gene assigned. MetaNetX MNXR95050.
- L-alanine-D-glutamate-meso-2,6-diaminoheptanedioate-D-alanine + ATP + UDP-N-acetylmuramate => ADP + H+ + Phosphate + UDP-N-acetylmuramoyl-L-alanyl-D-gamma-glutamyl-meso-2,6-diaminopimelate-D-alanine in the cytosol. UDP-N-acetylmuramate:L-alanyl-gamma-D-glutamyl-meso-diaminopimelate-D-alanine ligase, no gene assigned. MetaNetX MNXR143441.
- H2O + UDP-N-acetylmuramoyl-L-alanyl-D-gamma-glutamyl-meso-2,6-diaminopimelate-D-alanine => D-Alanine + UDP-N-acetylmuramoyl-L-alanyl-D-gamma-glutamyl-meso-2,6-diaminopimelate in the cytosol. UDP-N-acetylmuramoyl-L-alanyl-D-gamma-glutamyl-meso-2,6-diaminopimelate-D-alanine L,D-carboxypeptidase, no gene assigned. MetaNetX MNXR105116.
- H2O + Two disacharide linked murein units, tripeptide crosslinked tetrapeptide (A2pm->D-ala) (middle of chain) => Two linked disacharide tetrapeptide and tripeptide murein units (uncrosslinked, middle of chain) in the periplasm. Murein D,D-endopeptidase (murein3px4p) (periplasm), no gene assigned. MetaNetX MNXR101435.
- H2O + Two disacharide linked murein units, tripeptide crosslinked tripeptide (A2pm->A2pm) (middle of chain) => Two linked disacharide tripeptide murein units (uncrosslinked, middle of chain) in the periplasm. Murein L,D-endopeptidase (murein3px3p) (periplasm), no gene assigned. MetaNetX MNXR143242.
- Two linked disacharide tripeptide murein units (uncrosslinked, middle of chain) => 2 N-Acetyl-D-glucosamine(anhydrous)N-Acetylmuramyl-tripeptide in the periplasm. Murein lytic transglycosylase (murein3p3p) (periplasm), no gene assigned. MetaNetX MNXR143247.
- N-Acetyl-D-glucosamine(anhydrous)N-Acetylmuramyl-tripeptide + H2O => L-alanine-D-glutamate-meso-2,6-diaminoheptanedioate + N-Acetyl-D-glucosamine(anhydrous)N-Acetylmuramic acid in the periplasm. N-Acetyl-D-glucosamine(anhydrous)N-Acetylmuramyl-tripeptide amidase (periplasm), no gene assigned. MetaNetX MNXR95543.
- L-alanine-D-glutamate-meso-2,6-diaminoheptanedioate [periplasm] + ATP [cytosol] + H2O [cytosol] => L-alanine-D-glutamate-meso-2,6-diaminoheptanedioate [cytosol] + ADP [cytosol] + H+ [cytosol] + Phosphate [cytosol]. Tripeptide (LalaDgluMdap) transport via ABC system (periplasm), no gene assigned. MetaNetX MNXR94970.
- L-alanine-D-glutamate-meso-2,6-diaminoheptanedioate + ATP + UDP-N-acetylmuramate => ADP + H+ + Phosphate + UDP-N-acetylmuramoyl-L-alanyl-D-gamma-glutamyl-meso-2,6-diaminopimelate in the cytosol. UDP-N-acetylmuramate:L-alanyl-gamma-D-glutamyl-meso-diaminopimelate ligase, no gene assigned. MetaNetX MNXR143440.